One subsystem of 272563.120 (emmamglass/PATHGENN), a genome-scale metabolic model of Clostridioides difficile 630: 10 reactions and 4 genes.
The model file names no subsystems; reactions are grouped by the subsystem or pathway that their identifiers have in BiGG, VMH, KEGG or MetaCyc, so a group may be only a fragment of its pathway.
Gene identifiers with a prefix, such as metz:METMT2_0748, appear to be sequence matches in KEGG and can belong to other species.

- Pyridoxol + O2 => Pyridoxal + H2O2 in the cytosol. Pyridoxine:oxygen oxidoreductase (deaminating) (EC 1.1.3.12, 1.4.3.5), encoded by metz:METMT2_0748.
- ATP + Pyridoxal <=> ADP + Pyridoxal phosphate + H+ in the cytosol. Rxnbwi-11.D (EC 2.7.1.35), encoded by cdf:CD630_13530.
- PM + H2O + O2 => NH3 + H2O2 + Pyridoxal in the cytosol. Pyridoxamine:oxygen oxidoreductase (deaminating) (EC 1.4.3.5), encoded by metz:METMT2_0748.
- 4-(Phosphonooxy)-threonine + NAD <=> 2-Amino-3-oxo-4-phosphonooxybutyrate + NADH + H+ in the cytosol. NAD-dependent threonine 4-phosphate dehydrogenase (EC 1.1.1.262), encoded by rhj:HZY79_12550.
- H+ + 2-Amino-3-oxo-4-phosphonooxybutyrate => 3-Amino-2-oxopropyl phosphate + CO2 in the cytosol. rxn05116, encoded by rhj:HZY79_12550.
- H2O + 4-(Phosphonooxy)-threonine => 4-Hydroxy-L-threonine + Phosphate in the cytosol. O-Phospho-4-hydroxy-L-threonine phospho-lyase (adding water) (EC 4.2.3.1), encoded by cdf:CD630_21180.
- ATP + Pyridoxol <=> ADP + H+ + Pyridoxine phosphate in the cytosol. 2.7.1.35 (Plastidal) (EC 2.7.1.-), encoded by cdf:CD630_13530.
- O2 + Pyridoxine phosphate => Pyridoxal phosphate + H2O2 in the cytosol. 1.4.3.5 (Plastidal), encoded by metz:METMT2_0748.
- ATP + PM <=> ADP + H+ + Pyridoxamine phosphate in the cytosol. 2.7.1.35 (Plastidal), encoded by cdf:CD630_13530.
- Pyridoxamine phosphate + H2O + O2 => NH3 + Pyridoxal phosphate + H2O2 in the cytosol. 1.4.3.5 (Plastidal), encoded by metz:METMT2_0748.

Genes: metz:METMT2_0748, rhj:HZY79_12550, cdf:CD630_21180, cdf:CD630_13530

Subsystem: Vitamin B6 metabolism